halo_metacycmodel_60 (Halo-GEM): 1,3-propanediol biosynthesis (engineered)
Organism: an organism that the file does not name
3 reactions and 4 genes.

1. glucokinase;alpha-D-glucopyranose 6-kinase;ATP:D-glucose 6-phosphotransferase;hexokinase, EC 2.7.1.1, 2.7.1.2
   ATP + D-Glucose → ADP + D-glucose-6-phosphate + H+  (system)
   Genes: g3433

2. phosphohexose isomerase;phosphoglucose isomerase;glucose-6-phosphate isomerase;Glucose-6-phosphate isomerase;glucose 6-phosphate isomerase, EC 5.3.1.9
   D-glucose-6-phosphate ⇌ beta-D-fructofuranose 6-phosphate  (system)
   Genes: g0457 or g3393

3. 6-phosphofructokinase;6-phosphofructose kinase, EC 2.7.1.11
   ATP + beta-D-fructofuranose 6-phosphate → ADP + beta-D-fructose 1,6-bisphosphate + H+  (system)
   Genes: g0074